Pathway: Pentose phosphate pathway - Brucella canis HSK A52141
KEGG pathway bsk00030
Organism: Brucella canis HSK A52141 (Prokaryotes > Bacteria > Alphaproteobacteria > Brucella)
Projected from a reference pathway through KEGG orthologs, so not all of it need apply to this organism.
Class: Metabolism > Carbohydrate metabolism

## Pentose phosphate pathway (Pentose phosphate cycle) (module M00004, complete in this genome)
(1) beta-D-Glucose 6-phosphate => D-Glucono-1,5-lactone 6-phosphate. beta-D-Glucose 6-phosphate + NADP+ <=> D-Glucono-1,5-lactone 6-phosphate + NADPH + H+ (R02736, EC 1.1.1.363, 1.1.1.49). Catalysed by glucose-6-phosphate 1-dehydrogenase: BCA52141_II0097. Alternatively: beta-D-Glucose 6-phosphate + NAD+ <=> D-Glucono-1,5-lactone 6-phosphate + NADH + H+ (R10907, EC 1.1.1.363). Catalysed by glucose-6-phosphate 1-dehydrogenase: BCA52141_II0097.
(2) D-Glucono-1,5-lactone 6-phosphate => 6-Phospho-D-gluconate. D-Glucono-1,5-lactone 6-phosphate + H2O <=> 6-Phospho-D-gluconate (R02035, EC 3.1.1.31). Catalysed by 6-phosphogluconolactonase: BCA52141_II0094.
(3) 6-Phospho-D-gluconate => D-Ribulose 5-phosphate. 6-Phospho-D-gluconate + NADP+ <=> D-Ribulose 5-phosphate + CO2 + NADPH + H+ (R01528, EC 1.1.1.44). Catalysed by 6-phosphogluconate dehydrogenase: BCA52141_II1064. Alternatively: 6-Phospho-D-gluconate + NAD+ <=> D-Ribulose 5-phosphate + CO2 + NADH + H+ (R10221, EC 1.1.1.343). Catalysed by 6-phosphogluconate dehydrogenase: BCA52141_II1064.
(4) D-Ribulose 5-phosphate <=> D-Xylulose 5-phosphate (R01529, EC 5.1.3.1). Catalysed by ribulose-phosphate 3-epimerase: BCA52141_I0367.
(5) From the product of step 3: D-Ribulose 5-phosphate <=> D-Ribose 5-phosphate. D-Ribose 5-phosphate <=> D-Ribulose 5-phosphate (R01056, EC 5.3.1.6). Catalysed by ribose 5-phosphate isomerase A: BCA52141_I0115.
(6) D-Ribose 5-phosphate + D-Xylulose 5-phosphate <=> Sedoheptulose 7-phosphate + D-Glyceraldehyde 3-phosphate. Sedoheptulose 7-phosphate + D-Glyceraldehyde 3-phosphate <=> D-Ribose 5-phosphate + D-Xylulose 5-phosphate (R01641, EC 2.2.1.1). Catalysed by transketolase: BCA52141_I2433.
(7) Sedoheptulose 7-phosphate + D-Glyceraldehyde 3-phosphate <=> D-Erythrose 4-phosphate + D-Fructose 6-phosphate (R08575, EC 2.2.1.2). Catalysed by transaldolase: BCA52141_I2314.
(8) D-Erythrose 4-phosphate + D-Xylulose 5-phosphate <=> D-Fructose 6-phosphate + D-Glyceraldehyde 3-phosphate. D-Fructose 6-phosphate + D-Glyceraldehyde 3-phosphate <=> D-Erythrose 4-phosphate + D-Xylulose 5-phosphate (R01067, EC 2.2.1.1). Catalysed by transketolase: BCA52141_I2433.
(9) D-Fructose 6-phosphate <=> alpha-D-Glucose 6-phosphate. alpha-D-Glucose 6-phosphate <=> D-Fructose 6-phosphate (R13199, EC 5.3.1.9). Catalysed by glucose-6-phosphate isomerase: BCA52141_I1229.
(10) alpha-D-Glucose 6-phosphate <=> beta-D-Glucose 6-phosphate (R02739, EC 5.3.1.9). Catalysed by glucose-6-phosphate isomerase: BCA52141_I1229.

## Entner-Doudoroff pathway, glucose-6P => glyceraldehyde-3P + pyruvate (module M00008, complete in this genome)
(1) beta-D-Glucose 6-phosphate => D-Glucono-1,5-lactone 6-phosphate. Reaction R02736 (BCA52141_II0097), as in step 1 of module M00004.
(2) D-Glucono-1,5-lactone 6-phosphate => 6-Phospho-D-gluconate. Reaction R02035 (BCA52141_II0094), as in step 2 of module M00004.
(3) 6-Phospho-D-gluconate => 2-Dehydro-3-deoxy-6-phospho-D-gluconate. 6-Phospho-D-gluconate <=> 2-Dehydro-3-deoxy-6-phospho-D-gluconate + H2O (R02036, EC 4.2.1.12). Catalysed by phosphogluconate dehydratase: BCA52141_II0093.
(4) 2-Dehydro-3-deoxy-6-phospho-D-gluconate <=> D-Glyceraldehyde 3-phosphate + Pyruvate (R05605, EC 4.1.2.14). Catalysed by 2-dehydro-3-deoxyphosphogluconate aldolase / (4S)-4-hydroxy-2-oxoglutarate aldolase: BCA52141_II1105.

## Further reactions
  D-Fructose 1,6-bisphosphate <=> D-Glyceraldehyde 3-phosphate. D-Fructose 1,6-bisphosphate <=> Glycerone phosphate + D-Glyceraldehyde 3-phosphate (R01068, EC 4.1.2.13). Catalysed by fructose-bisphosphate aldolase, class II: BCA52141_II1811.
  D-Ribose 5-phosphate <=> 5-Phospho-alpha-D-ribose 1-diphosphate. ATP + D-Ribose 5-phosphate <=> AMP + 5-Phospho-alpha-D-ribose 1-diphosphate (R01049, EC 2.7.6.1). Catalysed by ribose-phosphate pyrophosphokinase: BCA52141_I2734.
  2-Dehydro-3-deoxy-D-gluconate => 2-Dehydro-3-deoxy-6-phospho-D-gluconate. ATP + 2-Dehydro-3-deoxy-D-gluconate <=> ADP + 2-Dehydro-3-deoxy-6-phospho-D-gluconate (R01541, EC 2.7.1.45). Catalysed by 2-dehydro-3-deoxygluconokinase: BCA52141_I0353.
  D-Xylulose 5-phosphate => D-Glyceraldehyde 3-phosphate. D-Xylulose 5-phosphate + Orthophosphate <=> Acetyl phosphate + D-Glyceraldehyde 3-phosphate + H2O (R01621, EC 4.1.2.9). Catalysed by xylulose-5-phosphate/fructose-6-phosphate phosphoketolase: BCA52141_II0658.
  D-Fructose 1,6-bisphosphate => D-Fructose 6-phosphate. D-Fructose 1,6-bisphosphate + H2O <=> D-Fructose 6-phosphate + Orthophosphate (R00762, EC 3.1.3.11). Catalysed by fructose-1,6-bisphosphatase I: BCA52141_II1810; fructose-1,6-bisphosphatase II / sedoheptulose-1,7-bisphosphatase: BCA52141_I3150.
  alpha-D-Glucose 6-phosphate <=> beta-D-Fructose 6-phosphate (R02740, EC 5.3.1.9). Catalysed by glucose-6-phosphate isomerase: BCA52141_I1229.
  D-Glycerate => 2-Phospho-D-glycerate. D-Glycerate + ATP <=> 2-Phospho-D-glycerate + ADP (R08572, EC 2.7.1.165). Catalysed by glycerate 2-kinase: BCA52141_I1115.
  D-Ribose <=> D-Ribose 5-phosphate. ATP + D-Ribose <=> ADP + D-Ribose 5-phosphate (R01051, EC 2.7.1.15). Catalysed by ribokinase: BCA52141_II1240.
  alpha-D-Ribose 1-phosphate <=> D-Ribose 5-phosphate (R01057, EC 5.4.2.2). Catalysed by phosphoglucomutase: BCA52141_I1607.
  Deoxyribose <=> 2-Deoxy-D-ribose 5-phosphate. 2-Deoxy-D-ribose 5-phosphate + ADP <=> Deoxyribose + ATP (R02750, EC 2.7.1.15). Catalysed by ribokinase: BCA52141_II1240.
  D-Ribose 1,5-bisphosphate => 5-Phospho-alpha-D-ribose 1-diphosphate. D-Ribose 1,5-bisphosphate + ATP <=> 5-Phospho-alpha-D-ribose 1-diphosphate + ADP (R06836, EC 2.7.4.23). Catalysed by ribose 1,5-bisphosphokinase: BCA52141_I3414.

## Modules complete in this genome
  Glucuronate degradation, glucuronate => pyruvate + glyceraldehyde-3P (M00061)
  Pentose phosphate pathway (Pentose phosphate cycle) (M00004)
  PRPP biosynthesis, ribose-5P => PRPP (M00005)
  Pentose phosphate pathway, oxidative phase, glucose-6P => ribulose-5P (M00006)
  Pentose phosphate pathway, non-oxidative phase, fructose-6P => ribose-5P (M00007)
  Entner-Doudoroff pathway, glucose-6P => glyceraldehyde-3P + pyruvate (M00008)
